One subsystem of KBase model GCF_001027545.1, a genome-scale metabolic model of Endomicrobium proavitum: 19 reactions and 17 genes.
The model file names no subsystems; reactions are grouped by the subsystem or pathway that their identifiers have in BiGG, VMH, KEGG or MetaCyc, so a group may be only a fragment of its pathway.

- ATP + Shikimate ⇌ ADP + H+ + 3-phosphoshikimate in the cytosol. ATP:shikimate 3-phosphotransferase (EC 2.7.1.71), encoded by Epro_RS00110. KEGG R02412.
- Phosphoenolpyruvate + 3-phosphoshikimate ⇌ Phosphate + 5-O--1-Carboxyvinyl-3-phosphoshikimate in the cytosol. Phosphoenolpyruvate:3-phosphoshikimate 5-O-(1-carboxyvinyl)-transferase (EC 2.5.1.19), encoded by Epro_RS06560 and Epro_RS06565. KEGG R03460.
- 5-O--1-Carboxyvinyl-3-phosphoshikimate → Phosphate + Chorismate in the cytosol. 5-O-(1-Carboxyvinyl)-3-phosphoshikimate phosphate-lyase (chorismate-forming) (EC 4.2.3.5), encoded by Epro_RS00105. KEGG R01714.
- L-Glutamine + Chorismate → Pyruvate + L-Glutamate + H+ + Anthranilate in the cytosol. Chorismate pyruvate-lyase (amino-accepting) (EC 4.1.3.27), encoded by Epro_RS03640 and Epro_RS03645. KEGG R00986.
- Anthranilate + PRPP → PPi + H+ + N-5-phosphoribosyl-anthranilate in the cytosol. N-(5-Phospho-D-ribosyl)anthranilate:pyrophosphate phosphoribosyl-transferase (EC 2.4.2.18), encoded by Epro_RS03635. KEGG R01073.
- N-5-phosphoribosyl-anthranilate ⇌ 1-(2-carboxyphenylamino)-1-deoxyribulose 5-phosphate in the cytosol. N-(5-Phospho-beta-D-ribosyl)anthranilate ketol-isomerase (EC 5.3.1.24), encoded by Epro_RS03625. KEGG R03509.
- H+ + 1-(2-carboxyphenylamino)-1-deoxyribulose 5-phosphate → H2O + CO2 + Indoleglycerol phosphate in the cytosol. 1-(2-Carboxyphenylamino)-1-deoxy-D-ribulose-5-phosphate carboxy-lyase(cyclizing) (EC 4.1.1.48), encoded by Epro_RS03630. KEGG R03508.
- Indoleglycerol phosphate ⇌ Glyceraldehyde3-phosphate + indol in the cytosol. (1S,2R)-1-C-(indol-3-yl)glycerol 3-phosphate D-glyceraldehyde-3-phosphate-lyase (EC 4.1.2.8, 4.2.1.20), encoded by Epro_RS03620 and Epro_RS03615. KEGG R02340.
- L-Serine + indol → H2O + L-Tryptophan in the cytosol. L-serine hydro-lyase (adding indole; L-tryptophan-forming) (EC 4.2.1.122, 4.2.1.20), encoded by Epro_RS03620 and Epro_RS03615. KEGG R00674.
- NH3 + Chorismate → H2O + Pyruvate + H+ + Anthranilate in the cytosol. chorismate pyruvate-lyase (amino-accepting; anthranilate-forming) (EC 4.1.3.27), encoded by Epro_RS03640 and Epro_RS03645. KEGG R00985.
- Chorismate → Prephenate in the cytosol. Chorismate pyruvatemutase (EC 5.4.99.5), no gene assigned. KEGG R01715.
- NAD + Prephenate → NADH + CO2 + p-hydroxyphenylpyruvate in the cytosol. Prephenate:NAD+ oxidoreductase(decarboxylating) (EC 1.3.1.12), encoded by Epro_RS06560. KEGG R01728.
- NADP + Prephenate → NADPH + CO2 + p-hydroxyphenylpyruvate in the cytosol. Prephenate:NADP+ oxidoreductase(decarboxylating) (EC 1.3.1.13), encoded by Epro_RS06560. KEGG R01730.
- H+ + Prephenate → H2O + CO2 + Phenylpyruvate in the cytosol. prephenate hydro-lyase (decarboxylating; phenylpyruvate-forming) (EC 4.2.1.51, 4.2.1.91), encoded by Epro_RS06545. KEGG R01373.
- Oxaloacetate + Pretyrosine ⇌ L-Aspartate + Prephenate in the cytosol. L-arogenate:2-oxoglutarate aminotransferase (EC 2.6.1.57, 2.6.1.78), encoded by Epro_RS06550. KEGG R01731.
- NADP + Shikimate ⇌ NADPH + H+ + 3-Dehydroshikimate in the cytosol. Shikimate:NADP+ 3-oxidoreductase (EC 1.1.1.25, 1.1.1.282), encoded by Epro_RS06315. KEGG R02413.
- H2O + Phosphoenolpyruvate + D-Erythrose4-phosphate → Phosphate + DAHP in the cytosol. Phosphoenolpyruvate:D-erythrose-4-phosphate C-(1-carboxyvinyl)transferase (phosphate hydrolysing, 2-carboxy-2-oxoethyl-forming) (EC 2.5.1.54, 4.1.2.15), encoded by Epro_RS06555. KEGG R01826.
- DAHP → Phosphate + 5-Dehydroquinate in the cytosol. 2-Dehydro-3-deoxy-D-arabino-heptonate 7-phosphate phosphate-lyase (cyclyzing) (EC 4.2.3.4), encoded by Epro_RS05915. KEGG R03083.
- 5-Dehydroquinate → H2O + 3-Dehydroshikimate in the cytosol. 3-Dehydroquinate hydro-lyase (EC 4.2.1.10), encoded by Epro_RS05920. KEGG R03084.

Genes: Epro_RS03620, Epro_RS03615, Epro_RS00110, Epro_RS06560, Epro_RS05915, Epro_RS03640, Epro_RS03645, Epro_RS06315, Epro_RS06545, Epro_RS00105, Epro_RS06550, Epro_RS03625, Epro_RS03635, Epro_RS06565, Epro_RS05920, Epro_RS06555, Epro_RS03630

Subsystem: Phenylalanine, tyrosine and tryptophan biosynthesis